Pathway: Metabolic pathways - Ptychodera flava (part 5 of 12)
KEGG pathway pfll01100
Organism: Ptychodera flava (Eukaryotes > Animals > other Deuterostomes > Hemichordates)
Derived from the reference map by orthology, which does not show that the pathway is active here.

GPI-anchor biosynthesis, core oligosaccharide (module M00065, partly present)
(1) 1-Phosphatidyl-D-myo-inositol <=> (GlcNAc)1 (Ino-P)1. UDP-N-acetyl-D-glucosamine + 1-Phosphatidyl-D-myo-inositol <=> UDP + G00143 (R05916, EC 2.4.1.198). Catalysed by phosphatidylinositol N-acetylglucosaminyltransferase subunit A: 139151299; phosphatidylinositol N-acetylglucosaminyltransferase subunit H: 139150000; phosphatidylinositol N-acetylglucosaminyltransferase subunit C: 139114264; phosphatidylinositol N-acetylglucosaminyltransferase subunit Q: 139152021; phosphatidylinositol N-acetylglucosaminyltransferase subunit P: 139136602, 139136608; dolichol phosphate-mannose biosynthesis regulatory protein: 139114819.
(2) (GlcNAc)1 (Ino-P)1 <=> (GlcN)1 (Ino-P)1. G00143 + H2O <=> G00144 + Acetate (R05917, EC 3.5.1.89). Catalysed by N-acetylglucosaminylphosphatidylinositol deacetylase: 139145848.
(3) (GlcN)1 (Ino-P)1 <=> (GlcN)1 (Ino(acyl)-P)1. G00144 + Palmitoyl-CoA <=> G00145 + CoA (R05918, EC 2.3.-.-). Catalysed by glucosaminylphosphatidylinositol acyltransferase: 139139160.
(4) (GlcN)1 (Ino(acyl)-P)1 <=> (GlcN)1 (Ino(acyl)-P)1 (Man)1. Dolichyl phosphate D-mannose + G00145 <=> Dolichyl phosphate + G00146 (R05919, EC 2.4.1.-). Catalysed by GPI mannosyltransferase 1 subunit M: 139147584; GPI mannosyltransferase 1 subunit X: 139151171.
(5) (GlcN)1 (Ino(acyl)-P)1 (Man)1 <=> (GlcN)1 (Ino(acyl)-P)1 (Man)2. G00146 + Dolichyl phosphate D-mannose <=> G13128 + Dolichyl phosphate (R12350, EC 2.4.1.-). Catalysed by GPI mannosyltransferase 2: 139115531.
(6) (GlcN)1 (Ino(acyl)-P)1 (Man)2 <=> (GlcN)1 (Ino(acyl)-P)1 (Man)2 (EtN)1 (P)1. G13128 + Phosphatidylethanolamine <=> G00148 + 1,2-Diacyl-sn-glycerol (R12351, EC 2.7.-.-). Catalysed by GPI ethanolamine phosphate transferase 1: 139147120.
(7) (GlcN)1 (Ino(acyl)-P)1 (Man)2 (EtN)1 (P)1 <=> (GlcN)1 (Ino(acyl)-P)1 (Man)3 (EtN)1 (P)1. Dolichyl phosphate D-mannose + G00148 <=> Dolichyl phosphate + G00149 (R05922, EC 2.4.1.-). Catalysed by GPI mannosyltransferase 3: 139120961.
(8) (GlcN)1 (Ino(acyl)-P)1 (Man)3 (EtN)1 (P)1 <=> (GlcN)1 (Ino(acyl)-P)1 (Man)3 (EtN)2 (P)2. Phosphatidylethanolamine + G00149 <=> 1,2-Diacyl-sn-glycerol + G13044 (R08107, EC 2.7.-.-). Catalysed by GPI ethanolamine phosphate transferase 2/3 subunit F: 139143305; GPI ethanolamine phosphate transferase 3 subunit O: 139121776.
(9) (GlcN)1 (Ino(acyl)-P)1 (Man)3 (EtN)2 (P)2 <=> (GlcN)1 (Ino(acyl)-P)1 (Man)3 (EtN)3 (P)3. Phosphatidylethanolamine + G13044 <=> 1,2-Diacyl-sn-glycerol + G13152 (R12702, EC 2.7.-.-). Catalysed by GPI ethanolamine phosphate transferase 2/3 subunit F: 139143305; ethanolamine phosphate transferase 2 subunit G: 139138567.

Photorespiration (module M00532, partly present)
(1) D-Ribulose 1,5-bisphosphate <=> 2-Phosphoglycolate + 3-Phospho-D-glycerate. Reaction R03140. No gene is listed for this step.
(2) 2-Phosphoglycolate <=> Glycolate. 2-Phosphoglycolate + H2O <=> Glycolate + Orthophosphate (R01334, EC 3.1.3.18). Catalysed by phosphoglycolate phosphatase: 139136825, 139137263.
(3) Glycolate + Oxygen <=> Glyoxylate + Hydrogen peroxide (R00475, EC 1.1.3.15). Catalysed by (S)-2-hydroxy-acid oxidase: 139117555, 139117557, 139117561, 139131829, 139131830, 139132103, 139132104, 139136747, 139140567, 139140569, 139140570, 139140573, 139140574, 139140685, 139140695, 139140703, 139140704, 139140705, 139140706, 139140707, 139140711, 139140713, 139140810, 139140811, 139140812, 139140871, 139141276, 139141277, 139142686, 139143212, 139143308, 139143310, 139143311, 139143312, 139143313, 139143314, 139143316, 139143317, 139143319, 139143320, 139143321, 139143682.
(4) Hydrogen peroxide => Oxygen. 2 Hydrogen peroxide <=> Oxygen + 2 H2O (R00009, EC 1.11.1.6). Catalysed by catalase: 139121860.
(5) From the product of step 3: Glyoxylate + L-Glutamate <=> 2-Oxoglutarate + Glycine. Glycine + 2-Oxoglutarate <=> Glyoxylate + L-Glutamate (R00372, EC 2.6.1.44). Catalysed by alanine-glyoxylate transaminase / (R)-3-amino-2-methylpropionate-pyruvate transaminase: 139148206, 139148223; alanine-glyoxylate transaminase / serine-glyoxylate transaminase / serine-pyruvate transaminase: 139136573.
* Alternative to step 5: Glyoxylate <=> Glycine. L-Alanine + Glyoxylate <=> Pyruvate + Glycine (R00369, EC 2.6.1.44). Catalysed by alanine-glyoxylate transaminase / (R)-3-amino-2-methylpropionate-pyruvate transaminase: 139148206, 139148223; alanine-glyoxylate transaminase / serine-glyoxylate transaminase / serine-pyruvate transaminase: 139136573.
(6) Glycine <=> L-Serine. Reaction R00945 (139124942, 139151256), as in step 1 of module M00141.
(7) L-Serine + Glyoxylate <=> Hydroxypyruvate + Glycine (R00588, EC 2.6.1.45). Catalysed by alanine-glyoxylate transaminase / serine-glyoxylate transaminase / serine-pyruvate transaminase: 139136573.
(8) Hydroxypyruvate <=> D-Glycerate. D-Glycerate + NAD+ <=> Hydroxypyruvate + NADH + H+ (R01388, EC 1.1.1.81). Catalysed by glyoxylate/hydroxypyruvate reductase: 139122610. Alternatively: D-Glycerate + NADP+ <=> Hydroxypyruvate + NADPH + H+ (R01392, EC 1.1.1.79, 1.1.1.81). Catalysed by glyoxylate/hydroxypyruvate reductase: 139122610.
(9) D-Glycerate <=> 3-Phospho-D-glycerate. Reaction R01514. No gene is listed for this step.
(10) From the product of step 7: Glycine <=> Ammonia. Reaction R01221 (139138178, 139135406, 139135591, 139147552), as in step 4 of module M00621.

Tetrahydrofolate biosynthesis, GTP => THF (module M00126, partly present)
(1) GTP <=> Formamidopyrimidine nucleoside triphosphate. Reaction R00428 (139150487), as in step 1 of module M00842.
(2) Formamidopyrimidine nucleoside triphosphate <=> 2,5-Diaminopyrimidine nucleoside triphosphate. Reaction R05046 (139150487), as in step 2 of module M00842.
(3) 2,5-Diaminopyrimidine nucleoside triphosphate <=> 2,5-Diamino-6-(5'-triphosphoryl-3',4'-trihydroxy-2'-oxopentyl)-amino-4-oxopyrimidine. Reaction R05048 (139150487), as in step 3 of module M00842.
(4) 2,5-Diamino-6-(5'-triphosphoryl-3',4'-trihydroxy-2'-oxopentyl)-amino-4-oxopyrimidine <=> 7,8-Dihydroneopterin 3'-triphosphate. Reaction R04639 (139150487), as in step 4 of module M00842.
(5) 7,8-Dihydroneopterin 3'-triphosphate <=> Dihydroneopterin phosphate. Reaction R04638. No gene is listed for this step.
(6) Dihydroneopterin phosphate <=> 7,8-Dihydroneopterin. Reaction R04621. No gene is listed for this step.
* Alternative to steps 5-6: 7,8-Dihydroneopterin 3'-triphosphate <=> 7,8-Dihydroneopterin. 7,8-Dihydroneopterin 3'-triphosphate + 3 H2O <=> 7,8-Dihydroneopterin + 3 Orthophosphate (R04620, EC 3.1.3.1). Catalysed by alkaline phosphatase: 139121257, 139121260, 139121261, 139121394, 139121396, 139121622, 139122029, 139122105, 139122106, 139146056.
(7) 7,8-Dihydroneopterin <=> 6-(Hydroxymethyl)-7,8-dihydropterin. Reaction R03504. No gene is listed for this step.
(8) 6-(Hydroxymethyl)-7,8-dihydropterin <=> 6-Hydroxymethyl-7,8-dihydropterin diphosphate. Reaction R03503. No gene is listed for this step.
(9) From the product of step 7: 6-(Hydroxymethyl)-7,8-dihydropterin <=> Dihydropteroate. Reaction R03066. No gene is listed for this step.
(10) From the product of step 8: 6-Hydroxymethyl-7,8-dihydropterin diphosphate <=> Dihydropteroate. Reaction R03067. No gene is listed for this step.
(11) Dihydropteroate <=> Dihydrofolate. ATP + Dihydropteroate + L-Glutamate <=> ADP + Orthophosphate + Dihydrofolate (R02237, EC 6.3.2.17). Catalysed by folylpolyglutamate synthase: 139114283.
(12) Dihydrofolate <=> Tetrahydrofolate. Tetrahydrofolate + NAD+ <=> Dihydrofolate + NADH + H+ (R00936, EC 1.5.1.3). Catalysed by dihydrofolate reductase: 139116819. Alternatively: Tetrahydrofolate + NADP+ <=> Dihydrofolate + NADPH + H+ (R00939, EC 1.5.1.3). Catalysed by dihydrofolate reductase: 139116819.

Heme biosynthesis, plants and bacteria, glutamate => heme (module M00121, partly present)
(1) L-Glutamate <=> L-Glutamyl-tRNA(Glu). tRNA(Glu) + L-Glutamate + ATP <=> L-Glutamyl-tRNA(Glu) + Diphosphate + AMP (R05578, EC 6.1.1.17). Catalysed by glutamyl-tRNA synthetase: 139118634; bifunctional glutamyl/prolyl-tRNA synthetase: 139150472.
(2) L-Glutamyl-tRNA(Glu) <=> (S)-4-Amino-5-oxopentanoate. Reaction R04109. No gene is listed for this step.
(3) (S)-4-Amino-5-oxopentanoate <=> 5-Aminolevulinate. Reaction R02272. No gene is listed for this step.
(4) 5-Aminolevulinate <=> Porphobilinogen. 2 5-Aminolevulinate <=> Porphobilinogen + 2 H2O (R00036, EC 4.2.1.24). Catalysed by porphobilinogen synthase: 139152560.
(5) Porphobilinogen <=> Hydroxymethylbilane. 4 Porphobilinogen + H2O <=> Hydroxymethylbilane + 4 Ammonia (R00084, EC 2.5.1.61). Catalysed by hydroxymethylbilane synthase: 139126481.
(6) Hydroxymethylbilane <=> Uroporphyrinogen III. Reaction R03165. No gene is listed for this step.
(7) Uroporphyrinogen III <=> Coproporphyrinogen III. Uroporphyrinogen III <=> Coproporphyrinogen III + 4 CO2 (R03197, EC 4.1.1.37). Catalysed by uroporphyrinogen decarboxylase: 139138871.
(8) Coproporphyrinogen III <=> Protoporphyrinogen IX. Coproporphyrinogen III + Oxygen <=> Protoporphyrinogen IX + 2 CO2 + 2 H2O (R03220, EC 1.3.3.3). Catalysed by coproporphyrinogen III oxidase: 139142883.
(9) Protoporphyrinogen IX <=> Protoporphyrin. Protoporphyrinogen IX + 3 Oxygen <=> Protoporphyrin + 3 Hydrogen peroxide (R03222, EC 1.3.3.4). Catalysed by protoporphyrinogen/coproporphyrinogen III oxidase: 139129317, 139130031, 139130073.
(10) Protoporphyrin <=> Heme. Protoporphyrin + Fe2+ <=> Heme + 2 H+ (R00310, EC 4.98.1.1). Catalysed by protoporphyrin/coproporphyrin ferrochelatase: 139124913.

NAD biosynthesis, tryptophan => quinolinate => NAD (module M00912, partly present)
(1) L-Tryptophan <=> L-Formylkynurenine. Reaction R00678 (139131517, 139150924, 139150929, 139150931, 139150932), as in step 1 of module M00038.
(2) L-Formylkynurenine <=> L-Kynurenine. Reaction R01959 (139152441, 139152533), as in step 2 of module M00038.
(3) L-Kynurenine <=> 3-Hydroxy-L-kynurenine. Reaction R01960 (139144302, 139145352, 139149871, 139149873), as in step 3 of module M00038.
(4) 3-Hydroxy-L-kynurenine <=> 3-Hydroxyanthranilate. Reaction R02668 (139116177), as in step 4 of module M00038.
(5) 3-Hydroxyanthranilate <=> 2-Amino-3-carboxymuconate semialdehyde. Reaction R02665 (139150412), as in step 5 of module M00038.
(6) 2-Amino-3-carboxymuconate semialdehyde <=> Quinolinate. Quinolinate + H2O <=> 2-Amino-3-carboxymuconate semialdehyde (R04293). Non-enzymatic.
(7) Quinolinate <=> Nicotinate D-ribonucleotide. Nicotinate D-ribonucleotide + Diphosphate + CO2 <=> Quinolinate + 5-Phospho-alpha-D-ribose 1-diphosphate (R03348, EC 2.4.2.19). Catalysed by nicotinate-nucleotide pyrophosphorylase (carboxylating): 139144952.
(8) Nicotinate D-ribonucleotide <=> Deamino-NAD+. Reaction R03005. No gene is listed for this step.
(9) Deamino-NAD+ <=> NAD+. ATP + Deamino-NAD+ + L-Glutamine + H2O <=> AMP + Diphosphate + NAD+ + L-Glutamate (R00257, EC 6.3.5.1). Catalysed by NAD+ synthase (glutamine-hydrolysing): 139139419.

De novo pyrimidine biosynthesis, glutamine (+ PRPP) => UMP (module M00051, partly present)
(1) L-Glutamine <=> Carbamoyl phosphate. 2 ATP + L-Glutamine + HCO3- + H2O <=> 2 ADP + Orthophosphate + L-Glutamate + Carbamoyl phosphate (R00575, EC 6.3.5.5). Catalysed by carbamoyl-phosphate synthase / aspartate carbamoyltransferase / dihydroorotase: 139133855.
(2) Carbamoyl phosphate <=> N-Carbamoyl-L-aspartate. Carbamoyl phosphate + L-Aspartate <=> Orthophosphate + N-Carbamoyl-L-aspartate (R01397, EC 2.1.3.2). Catalysed by carbamoyl-phosphate synthase / aspartate carbamoyltransferase / dihydroorotase: 139133855.
(3) N-Carbamoyl-L-aspartate <=> (S)-Dihydroorotate. (S)-Dihydroorotate + H2O <=> N-Carbamoyl-L-aspartate (R01993, EC 3.5.2.3). Catalysed by carbamoyl-phosphate synthase / aspartate carbamoyltransferase / dihydroorotase: 139133855.
(4) (S)-Dihydroorotate <=> Orotate. (S)-Dihydroorotate + Quinone <=> Orotate + Hydroquinone (R01868, EC 1.3.5.2). Catalysed by dihydroorotate dehydrogenase: 139148200.
(5) Orotate + 5-Phospho-alpha-D-ribose 1-diphosphate <=> Orotidine 5'-phosphate. Orotidine 5'-phosphate + Diphosphate <=> Orotate + 5-Phospho-alpha-D-ribose 1-diphosphate (R01870, EC 2.4.2.10). Catalysed by uridine monophosphate synthetase: 139116622.
(6) Orotidine 5'-phosphate <=> UMP. Orotidine 5'-phosphate <=> UMP + CO2 (R00965, EC 4.1.1.23). Catalysed by uridine monophosphate synthetase: 139116622.

Malonate semialdehyde pathway, propanoyl-CoA => acetyl-CoA (module M00013, partly present)
(1) Propanoyl-CoA <=> Propenoyl-CoA. Electron-transferring flavoprotein + Propanoyl-CoA <=> Reduced electron-transferring flavoprotein + Propenoyl-CoA (R04432, EC 1.3.8.1). Catalysed by butyryl-CoA dehydrogenase: 139145434. Alternatively: Propanoyl-CoA + Oxygen <=> Propenoyl-CoA + Hydrogen peroxide (R12356, EC 1.3.3.6). Catalysed by acyl-CoA oxidase: 139115119, 139115120, 139115125, 139115139, 139115222, 139115225, 139115226, 139115227, 139115359, 139115361, 139115362, 139115479, 139145062.
(2) Propenoyl-CoA <=> 3-Hydroxypropionyl-CoA. 3-Hydroxypropionyl-CoA <=> Propenoyl-CoA + H2O (R03045, EC 4.2.1.17). Catalysed by enoyl-CoA hydratase: 139152130; enoyl-CoA hydratase / 3-hydroxyacyl-CoA dehydrogenase / 3,2-trans-enoyl-CoA isomerase: 139140821, 139140823, 139141290; enoyl-CoA hydratase / long-chain 3-hydroxyacyl-CoA dehydrogenase: 139133800, 139133832.
(3) 3-Hydroxypropionyl-CoA <=> 3-Hydroxypropanoate. 3-Hydroxypropanoate + CoA <=> 3-Hydroxypropionyl-CoA + H2O (R03158, EC 3.1.2.4). Catalysed by 3-hydroxyisobutyryl-CoA hydrolase: 139140776.
(4) 3-Hydroxypropanoate <=> 3-Oxopropanoate. Reaction R01608. No gene is listed for this step.
(5) 3-Oxopropanoate <=> Acetyl-CoA. 3-Oxopropanoate + CoA + NAD+ <=> Acetyl-CoA + CO2 + NADH + H+ (R00705, EC 1.2.1.18, 1.2.1.27). Catalysed by malonate-semialdehyde dehydrogenase (acetylating) / methylmalonate-semialdehyde dehydrogenase: 139117174, 139144557. Alternatively: 3-Oxopropanoate + CoA + NADP+ <=> Acetyl-CoA + CO2 + NADPH + H+ (R00706, EC 1.2.1.18). Catalysed by malonate-semialdehyde dehydrogenase (acetylating) / methylmalonate-semialdehyde dehydrogenase: 139117174, 139144557.

N-glycan biosynthesis, complex type (module M00075, partly present)
(1) (GlcNAc)3 (Man)5 (Asn)1 <=> (GlcNAc)3 (Man)3 (Asn)1. G00013 + 2 H2O <=> G00014 + 2 alpha-D-Mannose (R05984, EC 3.2.1.114). Catalysed by alpha-mannosidase II: 139123588, 139123815.
(2) (GlcNAc)3 (Man)3 (Asn)1 <=> (GlcNAc)4 (Man)3 (Asn)1. UDP-N-acetyl-D-glucosamine + G00014 <=> UDP + G00015 (R05985, EC 2.4.1.143). Catalysed by alpha-1,6-mannosyl-glycoprotein beta-1,2-N-acetylglucosaminyltransferase: 139120459.
(3) (GlcNAc)4 (Man)3 (Asn)1 <=> (GlcNAc)5 (Man)3 (Asn)1. Reaction R05986. No gene is listed for this step.
(4) From the product of step 2: (GlcNAc)4 (Man)3 (Asn)1 <=> (GlcNAc)5 (Man)3 (Asn)1. UDP-N-acetyl-D-glucosamine + G00015 <=> UDP + G00020 (R05987, EC 2.4.1.145). Catalysed by alpha-1,3-mannosylglycoprotein beta-1,4-N-acetylglucosaminyltransferase A/B: 139130658.
(5) (GlcNAc)5 (Man)3 (Asn)1 <=> (GlcNAc)6 (Man)3 (Asn)1. UDP-N-acetyl-D-glucosamine + G00020 <=> UDP + G00021 (R05991, EC 2.4.1.155). Catalysed by alpha-1,3(6)-mannosylglycoprotein beta-1,6-N-acetyl-glucosaminyltransferase: 139144438.
(6) (GlcNAc)6 (Man)3 (Asn)1 <=> (GlcNAc)7 (Man)3 (Asn)1. UDP-N-acetyl-D-glucosamine + G00021 <=> UDP + G00022 (R05992, EC 2.4.1.201). Catalysed by alpha-1,3-mannosylglycoprotein beta-1,4-N-acetylglucosaminyltransferase C: 139141890, 139142145.
(7) From the product of step 2: (GlcNAc)4 (Man)3 (Asn)1 <=> Core fucose. GDP-L-fucose + G00015 <=> GDP + Core fucose (R05988, EC 2.4.1.68). Catalysed by glycoprotein 6-alpha-L-fucosyltransferase: 139149506.
(8) Core fucose <=> (Gal)2 (GlcNAc)4 (LFuc)1 (Man)3 (Asn)1. Reaction R05989. No gene is listed for this step.
(9) (Gal)2 (GlcNAc)4 (LFuc)1 (Man)3 (Asn)1 <=> DS 3. Reaction R05990. No gene is listed for this step.

beta-Oxidation, peroxisome, tri/dihydroxycholestanoyl-CoA => choloyl/chenodeoxycholoyl-CoA (module M00862, partly present)
(1) (25S)-3alpha,7alpha,12alpha-Trihydroxy-5beta-cholestan-26-oyl-CoA <=> (24E)-3alpha,7alpha,12alpha-Trihydroxy-5beta-cholest-24-enoyl-CoA. Reaction R08735. No gene is listed for this step.
(2) (24E)-3alpha,7alpha,12alpha-Trihydroxy-5beta-cholest-24-enoyl-CoA <=> (24R,25R)-3alpha,7alpha,12alpha,24-Tetrahydroxy-5beta-cholestanoyl-CoA. (24R,25R)-3alpha,7alpha,12alpha,24-Tetrahydroxy-5beta-cholestanoyl-CoA <=> (24E)-3alpha,7alpha,12alpha-Trihydroxy-5beta-cholest-24-enoyl-CoA + H2O (R04813, EC 4.2.1.107). Catalysed by (3R)-3-hydroxyacyl-CoA dehydrogenase / 3a,7a,12a-trihydroxy-5b-cholest-24-enoyl-CoA hydratase / enoyl-CoA hydratase 2: 139121170, 139121172.
(3) (24R,25R)-3alpha,7alpha,12alpha,24-Tetrahydroxy-5beta-cholestanoyl-CoA <=> 3alpha,7alpha,12alpha-Trihydroxy-5beta-24-oxocholestanoyl-CoA. (24R,25R)-3alpha,7alpha,12alpha,24-Tetrahydroxy-5beta-cholestanoyl-CoA + NAD+ <=> 3alpha,7alpha,12alpha-Trihydroxy-5beta-24-oxocholestanoyl-CoA + NADH + H+ (R04812, EC 1.1.1.-). Catalysed by (3R)-3-hydroxyacyl-CoA dehydrogenase / 3a,7a,12a-trihydroxy-5b-cholest-24-enoyl-CoA hydratase / enoyl-CoA hydratase 2: 139121170, 139121172.
(4) 3alpha,7alpha,12alpha-Trihydroxy-5beta-24-oxocholestanoyl-CoA <=> Choloyl-CoA. Propanoyl-CoA + Choloyl-CoA <=> CoA + 3alpha,7alpha,12alpha-Trihydroxy-5beta-24-oxocholestanoyl-CoA (R03719, EC 2.3.1.176). Catalysed by sterol carrier protein 2: 139138906.
(5) New starting compound: (25S)-3alpha,7alpha-Dihydroxy-5beta-cholestanoyl-CoA <=> (24E)-3alpha,7alpha-Dihydroxy-5beta-cholest-24-enoyl-CoA. Reaction R08740. No gene is listed for this step.
(6) (24E)-3alpha,7alpha-Dihydroxy-5beta-cholest-24-enoyl-CoA <=> (24R,25R)-3alpha,7alpha,24-Trihydroxy-5beta-cholestanoyl-CoA. (24E)-3alpha,7alpha-Dihydroxy-5beta-cholest-24-enoyl-CoA + H2O <=> (24R,25R)-3alpha,7alpha,24-Trihydroxy-5beta-cholestanoyl-CoA (R04809, EC 4.2.1.107). Catalysed by (3R)-3-hydroxyacyl-CoA dehydrogenase / 3a,7a,12a-trihydroxy-5b-cholest-24-enoyl-CoA hydratase / enoyl-CoA hydratase 2: 139121170, 139121172.
(7) (24R,25R)-3alpha,7alpha,24-Trihydroxy-5beta-cholestanoyl-CoA <=> 3alpha,7alpha-Dihydroxy-5beta-24-oxocholestanoyl-CoA. (24R,25R)-3alpha,7alpha,24-Trihydroxy-5beta-cholestanoyl-CoA + NAD+ <=> 3alpha,7alpha-Dihydroxy-5beta-24-oxocholestanoyl-CoA + NADH + H+ (R04810, EC 1.1.1.-). Catalysed by (3R)-3-hydroxyacyl-CoA dehydrogenase / 3a,7a,12a-trihydroxy-5b-cholest-24-enoyl-CoA hydratase / enoyl-CoA hydratase 2: 139121170, 139121172.
(8) 3alpha,7alpha-Dihydroxy-5beta-24-oxocholestanoyl-CoA <=> Chenodeoxycholoyl-CoA. Propanoyl-CoA + Chenodeoxycholoyl-CoA <=> CoA + 3alpha,7alpha-Dihydroxy-5beta-24-oxocholestanoyl-CoA (R04811, EC 2.3.1.176). Catalysed by sterol carrier protein 2: 139138906.

Steroid hormone biosynthesis, cholesterol => pregnenolone => progesterone (module M00107, partly present)
(1) Cholesterol <=> 20alpha-Hydroxycholesterol. Cholesterol + Oxygen + 2 H+ + 2 Reduced adrenal ferredoxin <=> 20alpha-Hydroxycholesterol + H2O + 2 Oxidized adrenal ferredoxin (R01454, EC 1.14.15.6). Catalysed by cholesterol monooxygenase (side-chain-cleaving): 139151334.
(2) 20alpha-Hydroxycholesterol <=> 20alpha,22beta-Dihydroxycholesterol. 20alpha-Hydroxycholesterol + Oxygen + 2 Reduced adrenal ferredoxin + 2 H+ <=> 20alpha,22beta-Dihydroxycholesterol + H2O + 2 Oxidized adrenal ferredoxin (R04854, EC 1.14.15.6). Catalysed by cholesterol monooxygenase (side-chain-cleaving): 139151334.
(3) From the substrate of step 1: Cholesterol <=> 22(R)-Hydroxycholesterol. Cholesterol + Oxygen + 2 Reduced adrenal ferredoxin + 2 H+ <=> 22(R)-Hydroxycholesterol + H2O + 2 Oxidized adrenal ferredoxin (R02723, EC 1.14.15.6). Catalysed by cholesterol monooxygenase (side-chain-cleaving): 139151334.
(4) 22(R)-Hydroxycholesterol <=> 20alpha,22beta-Dihydroxycholesterol. 22(R)-Hydroxycholesterol + Oxygen + 2 Reduced adrenal ferredoxin + 2 H+ <=> 20alpha,22beta-Dihydroxycholesterol + H2O + 2 Oxidized adrenal ferredoxin (R04855, EC 1.14.15.6). Catalysed by cholesterol monooxygenase (side-chain-cleaving): 139151334.
(5) 20alpha,22beta-Dihydroxycholesterol <=> Pregnenolone. 20alpha,22beta-Dihydroxycholesterol + Oxygen + 2 Reduced adrenal ferredoxin + 2 H+ <=> 4-Methylpentanal + Pregnenolone + 2 H2O + 2 Oxidized adrenal ferredoxin (R03933, EC 1.14.15.6). Catalysed by cholesterol monooxygenase (side-chain-cleaving): 139151334.
(6) Pregnenolone <=> Progesterone. Reaction R02216. No gene is listed for this step.

Heme biosynthesis, bacteria, glutamyl-tRNA => coproporphyrin III => heme (module M00926, partly present)
(1) L-Glutamyl-tRNA(Glu) <=> (S)-4-Amino-5-oxopentanoate. Reaction R04109. No gene is listed for this step.
(2) (S)-4-Amino-5-oxopentanoate <=> 5-Aminolevulinate. Reaction R02272. No gene is listed for this step.
(3) 5-Aminolevulinate <=> Porphobilinogen. Reaction R00036 (139152560), as in step 4 of module M00121.
(4) Porphobilinogen <=> Hydroxymethylbilane. Reaction R00084 (139126481), as in step 5 of module M00121.
(5) Hydroxymethylbilane <=> Uroporphyrinogen III. Reaction R03165. No gene is listed for this step.
(6) Uroporphyrinogen III <=> Coproporphyrinogen III. Reaction R03197 (139138871), as in step 7 of module M00121.
(7) Coproporphyrinogen III <=> Coproporphyrin III. Coproporphyrinogen III + 3 Oxygen <=> Coproporphyrin III + 3 Hydrogen peroxide (R04178, EC 1.3.3.15). Catalysed by protoporphyrinogen/coproporphyrinogen III oxidase: 139129317, 139130031, 139130073.
(8) Coproporphyrin III <=> Fe-coproporphyrin III. Fe-coproporphyrin III + 2 H+ <=> Coproporphyrin III + Fe2+ (R11329, EC 4.99.1.9). Catalysed by protoporphyrin/coproporphyrin ferrochelatase: 139124913.
(9) Fe-coproporphyrin III <=> Heme. Reaction R11522. No gene is listed for this step.

C19-Steroid hormone biosynthesis (androgen backdoor pathway), pregnenolone => androsterone => dihydrotestosterone (module M00977, partly present)
(1) Pregnenolone <=> 17alpha-Hydroxypregnenolone. Reaction R03783 (139117201, 139133185, 139140889), as in step 1 of module M00976.
(2) 17alpha-Hydroxypregnenolone <=> 17alpha-Hydroxyprogesterone. Reaction R03327. No gene is listed for this step.
(3) 17alpha-Hydroxyprogesterone <=> 5alpha-Pregnan-17alpha-ol-3,20-dione. 5alpha-Pregnan-17alpha-ol-3,20-dione + NADP+ <=> 17alpha-Hydroxyprogesterone + NADPH + H+ (R13215, EC 1.3.1.22). Catalysed by 3-oxo-5-alpha-steroid 4-dehydrogenase 1: 139149911.
(4) 5alpha-Pregnan-17alpha-ol-3,20-dione <=> 5alpha-Pregnane-3alpha,17alpha-diol-20-one. Reaction R13216 or R13217. No gene is listed for this step.
(5) 5alpha-Pregnane-3alpha,17alpha-diol-20-one <=> Androsterone. 5alpha-Pregnane-3alpha,17alpha-diol-20-one + [Reduced NADPH---hemoprotein reductase] + Oxygen <=> Androsterone + Acetate + [Oxidized NADPH---hemoprotein reductase] + H2O (R13218, EC 1.14.14.32). Catalysed by steroid 17alpha-monooxygenase / 17alpha-hydroxyprogesterone deacetylase: 139117201, 139133185, 139140889.
(6) Androsterone <=> Androstan-3alpha,17beta-diol. Androstan-3alpha,17beta-diol + NAD+ <=> Androsterone + NADH + H+ (R13039, EC 1.1.1.51). Catalysed by aldo-keto reductase family 1 member C3: 139134268. Alternatively: Androsterone + NADPH + H+ <=> Androstan-3alpha,17beta-diol + NADP+ (R13219, EC 1.1.1.51). Catalysed by aldo-keto reductase family 1 member C3: 139134268.
(7) Androstan-3alpha,17beta-diol <=> Dihydrotestosterone. Reaction R04330 or R08963. No gene is listed for this step.

O-glycan biosynthesis, mucin type core (module M00056, partly present)
(1) [Protein]-L-serine + UDP-N-acetyl-D-galactosamine <=> Tn antigen. UDP-N-acetyl-D-galactosamine + [Protein]-L-serine <=> UDP + Tn antigen (R05907, EC 2.4.1.41). Catalysed by polypeptide N-acetylgalactosaminyltransferase: 139131954, 139139883, 139140251, 139140761, 139140764, 139140768, 139140805, 139141288, 139149586, 139150036, 139150037, 139150079, 139150096, 139150097, 139150446, 139151671, 139151673.
(2) Tn antigen <=> Thomsen-Friedenreich antigen. UDP-D-galactose + Tn antigen <=> UDP + Thomsen-Friedenreich antigen (R05908, EC 2.4.1.122). Catalysed by glycoprotein-N-acetylgalactosamine 3-beta-galactosyltransferase: 139139662, 139139663, 139140611, 139140813, 139140815, 139141117, 139141184, 139141265, 139141278, 139141280, 139147269, 139147304, 139150327.
(3) Thomsen-Friedenreich antigen <=> (Gal)1 (GalNAc)1 (GlcNAc)1 (Ser/Thr)1. UDP-N-acetyl-D-glucosamine + Thomsen-Friedenreich antigen <=> UDP + G00025 (R05912, EC 2.4.1.102). Catalysed by beta-1,3-galactosyl-O-glycosyl-glycoprotein beta-1,6-N-acetylglucosaminyltransferase: 139132688, 139134225, 139135026, 139135027, 139136206, 139147937, 139150806, 139151370, 139151611, 139151618.
(4) From the product of step 1: Tn antigen <=> (GalNAc)1 (GlcNAc)1 (Ser/Thr)1. Reaction R05909. No gene is listed for this step.
(5) (GalNAc)1 (GlcNAc)1 (Ser/Thr)1 <=> (GalNAc)1 (GlcNAc)2 (Ser/Thr)1. Reaction R05915. No gene is listed for this step.
(6) From the product of step 1: Tn antigen <=> (GalNAc)1 (GlcNAc)1 (Ser/Thr)1. UDP-N-acetyl-D-glucosamine + Tn antigen <=> UDP + G00031 (R05910, EC 2.4.1.102). Catalysed by beta-1,3-galactosyl-O-glycosyl-glycoprotein beta-1,6-N-acetylglucosaminyltransferase: 139132688, 139134225, 139135026, 139135027, 139136206, 139147937, 139150806, 139151370, 139151611, 139151618.

Catecholamine biosynthesis, tyrosine => dopamine => noradrenaline => adrenaline (module M00042, partly present)
(1) L-Tyrosine <=> 3,4-Dihydroxy-L-phenylalanine. L-Tyrosine + Oxygen <=> 3,4-Dihydroxy-L-phenylalanine + H2O (R00731, EC 1.14.18.1). Catalysed by tyrosinase: 139139674, 139140771, 139140869, 139140870, 139141114, 139141305. Alternatively: Tetrahydrobiopterin + L-Tyrosine + Oxygen <=> 3,4-Dihydroxy-L-phenylalanine + Dihydrobiopterin + H2O (R01815, EC 1.14.16.2). Catalysed by tyrosine 3-monooxygenase: 139118381.
(2) 3,4-Dihydroxy-L-phenylalanine <=> Dopamine. 3,4-Dihydroxy-L-phenylalanine <=> Dopamine + CO2 (R02080, EC 4.1.1.28). Catalysed by aromatic-L-amino-acid/L-tryptophan decarboxylase: 139114595.
(3) Dopamine <=> L-Noradrenaline. Dopamine + 2 Ascorbate + Oxygen <=> L-Noradrenaline + 2 Monodehydroascorbate + H2O (R02535, EC 1.14.17.1). Catalysed by dopamine beta-monooxygenase: 139152782.
(4) L-Noradrenaline <=> L-Adrenaline. Reaction R02533. No gene is listed for this step.

NAD biosynthesis, aspartate => quinolinate => NAD (module M00115, partly present)
(1) L-Aspartate <=> Iminoaspartate. L-Aspartate + NAD+ <=> Iminoaspartate + NADH + H+ (R07410, EC 1.4.1.21). Catalysed by aspartate dehydrogenase: 139145321. Alternatively: L-Aspartate + NADP+ <=> Iminoaspartate + NADPH + H+ (R07407, EC 1.4.1.21). Catalysed by aspartate dehydrogenase: 139145321.
(2) Iminoaspartate <=> Quinolinate. Reaction R04292. No gene is listed for this step.
(3) Quinolinate <=> Nicotinate D-ribonucleotide. Reaction R03348 (139144952), as in step 7 of module M00912.
(4) Nicotinate D-ribonucleotide <=> Deamino-NAD+. Reaction R03005. No gene is listed for this step.
(5) Deamino-NAD+ <=> NAD+. Reaction R00257 (139139419), as in step 9 of module M00912.

Lipoic acid biosynthesis, plants and bacteria, octanoyl-ACP => dihydrolipoyl-E2/H (module M00881, partly present)
(1) Octanoyl-[acp] <=> [Lipoyl-carrier protein E2]-N6-octanoyl-L-lysine. Octanoyl-[acp] + Lipoyl-carrier protein E2 <=> [Lipoyl-carrier protein E2]-N6-octanoyl-L-lysine + Acyl-carrier protein (R12427, EC 2.3.1.181). Catalysed by lipoyltransferase 1: 139140753.
(2) [Lipoyl-carrier protein E2]-N6-octanoyl-L-lysine <=> Enzyme N6-(dihydrolipoyl)lysine. [Lipoyl-carrier protein E2]-N6-octanoyl-L-lysine + [Fe-S] cluster scaffold protein carrying a [4Fe-4S]2+ cluster + 2 S-Adenosyl-L-methionine + 2 Reduced [2Fe-2S] ferredoxin + 8 H+ <=> Enzyme N6-(dihydrolipoyl)lysine + [Fe-S] cluster scaffold protein + 2 Hydrogen sulfide + 4 Fe2+ + 2 L-Methionine + 2 5'-Deoxyadenosine + 2 Oxidized [2Fe-2S] ferredoxin (R12423, EC 2.8.1.8). Catalysed by lipoyl synthase: 139131683, 139131689.
(3) From the substrate of step 1: Octanoyl-[acp] <=> [Glycine cleavage system H]-N6-octanoyl-L-lysine. Reaction R12428 (139118515), as in step 1 of module M00883.
(4) [Glycine cleavage system H]-N6-octanoyl-L-lysine <=> Dihydrolipoylprotein. Reaction R12424 (139131683, 139131689), as in step 2 of module M00883.

Betaine degradation, bacteria, betaine => pyruvate (module M00975, partly present)
(1) Betaine <=> N,N-Dimethylglycine. Reaction R13016. No gene is listed for this step.
(2) N,N-Dimethylglycine <=> Sarcosine. Reaction R01565 (139121845, 139121847, 139121848, 139121849), as in step 2 of module M00974.
(3) Sarcosine <=> Glycine. Sarcosine + H2O + Oxygen <=> Glycine + Formaldehyde + Hydrogen peroxide (R00610, EC 1.5.3.1). Catalysed by sarcosine oxidase / L-pipecolate oxidase: 139144680, 139144681, 139144744.
(4) Glycine <=> L-Serine. Reaction R00945 (139124942, 139151256), as in step 1 of module M00141.
(5) L-Serine <=> Pyruvate. L-Serine <=> Pyruvate + Ammonia (R00220, EC 4.3.1.17, 4.3.1.19). Catalysed by threonine dehydratase: 139138383; L-serine/L-threonine ammonia-lyase: 139144786.

Melatonin biosynthesis, animals, tryptophan => serotonin => melatonin (module M00037, partly present)
(1) L-Tryptophan <=> 5-Hydroxy-L-tryptophan. Tetrahydrobiopterin + L-Tryptophan + Oxygen <=> 5-Hydroxy-L-tryptophan + Dihydrobiopterin + H2O (R01814, EC 1.14.16.4). Catalysed by tryptophan 5-monooxygenase: 139119440, 139147970.
(2) 5-Hydroxy-L-tryptophan <=> Serotonin. 5-Hydroxy-L-tryptophan <=> Serotonin + CO2 (R02701, EC 4.1.1.28). Catalysed by aromatic-L-amino-acid/L-tryptophan decarboxylase: 139114595.
(3) Serotonin <=> N-Acetylserotonin. Reaction R02911. No gene is listed for this step.
(4) N-Acetylserotonin <=> Melatonin. S-Adenosyl-L-methionine + N-Acetylserotonin <=> S-Adenosyl-L-homocysteine + Melatonin (R03130, EC 2.1.1.4). Catalysed by acetylserotonin O-methyltransferase: 139118911, 139130871, 139134087, 139137110, 139137466, 139137468, 139137470.

Molybdenum cofactor biosynthesis, GTP => molybdenum cofactor (module M00880, partly present)
(1) GTP <=> (8S)-3',8-Cyclo-7,8-dihydroguanosine 5'-triphosphate. GTP + S-Adenosyl-L-methionine + Reduced acceptor <=> (8S)-3',8-Cyclo-7,8-dihydroguanosine 5'-triphosphate + 5'-Deoxyadenosine + L-Methionine + Acceptor (R09394, EC 4.1.99.22). Catalysed by GTP 3',8-cyclase / cyclic pyranopterin monophosphate synthase: 139149697.
(2) (8S)-3',8-Cyclo-7,8-dihydroguanosine 5'-triphosphate <=> Precursor Z. (8S)-3',8-Cyclo-7,8-dihydroguanosine 5'-triphosphate + H2O <=> Precursor Z + Diphosphate (R11372, EC 4.6.1.17). Catalysed by GTP 3',8-cyclase / cyclic pyranopterin monophosphate synthase: 139149697.
(3) Precursor Z <=> Molybdopterin. Precursor Z + 2 Thiocarboxy-[sulfur-carrier protein] <=> Molybdopterin + 2 Sulfur-carrier protein (R09395, EC 2.8.1.12). Catalysed by molybdopterin synthase catalytic subunit: 139121358.
(4) Molybdopterin <=> Adenylated molybdopterin. Reaction R09726. No gene is listed for this step.
(5) Adenylated molybdopterin <=> Molybdoenzyme molybdenum cofactor. Reaction R09735. No gene is listed for this step.

C21-Steroid hormone biosynthesis, progesterone => cortisol/cortisone (module M00109, partly present)
(1) Progesterone <=> 17alpha-Hydroxyprogesterone. Progesterone + [Reduced NADPH---hemoprotein reductase] + Oxygen <=> 17alpha-Hydroxyprogesterone + [Oxidized NADPH---hemoprotein reductase] + H2O (R02211, EC 1.14.14.19). Catalysed by steroid 17alpha-monooxygenase / 17alpha-hydroxyprogesterone deacetylase: 139117201, 139133185, 139140889.
(2) 17alpha-Hydroxyprogesterone <=> 11-Deoxycortisol. Reaction R03326. No gene is listed for this step.
(3) 11-Deoxycortisol <=> Cortisol. Reaction R02843. No gene is listed for this step.
(4) Cortisol <=> Cortisone. Cortisol + NADP+ <=> Cortisone + NADPH + H+ (R02836, EC 1.1.1.146). Catalysed by corticosteroid 11-beta-dehydrogenase isozyme 1: 139125077, 139135516, 139135832, 139139330, 139139402, 139145657.

Conjugated bile acid biosynthesis, cholate => taurocholate/glycocholate (module M00106, partly present)
(1) Cholic acid <=> Choloyl-CoA. Reaction R02794. No gene is listed for this step.
(2) Choloyl-CoA <=> Taurocholate. Choloyl-CoA + Taurine <=> CoA + Taurocholate (R03720, EC 2.3.1.65). Catalysed by bile acid-CoA:amino acid N-acyltransferase: 139145428, 139145429, 139149410, 139149692.
(3) From the product of step 1: Choloyl-CoA <=> Glycocholate. Choloyl-CoA + Glycine <=> CoA + Glycocholate (R03718, EC 2.3.1.65). Catalysed by bile acid-CoA:amino acid N-acyltransferase: 139145428, 139145429, 139149410, 139149692.

Sulfoglycolipids biosynthesis, ceramide/1-alkyl-2-acylglycerol => sulfatide/seminolipid (module M00067, partly present)
(1) N-Acylsphingosine <=> Galactosylceramide. Reaction R01500. No gene is listed for this step.
